4_gapfilling_aucome (AuReMe/MeneVal): methylerythritol phosphate pathway I
Organism: an organism or community that the file does not name
9 reactions and 9 genes.

reaction | equation | compartment | EC | gene rule | PMID
2.7.7.60-RXN: 2-C-methyl-D-erythritol 4-phosphate cytidylyltransferase | H+ + 2-C-methyl-D-erythritol 4-phosphate + CTP => 4-(cytidine 5'-diphospho)-2-C-methyl-D-erythritol + diphosphate | cytosol | - | c3314 | -
2.7.1.148-RXN: 4-diphosphocytidyl-2-C-methyl-D-erythritol kinase | 4-(cytidine 5'-diphospho)-2-C-methyl-D-erythritol + ATP => H+ + 2-phospho-4-(cytidine 5'-diphospho)-2-C-methyl-D-erythritol + ADP | cytosol | - | c1666 | -
RXN0-302: 2-C-methyl-D-erythritol 2,4-cyclodiphosphate synthase | 2-phospho-4-(cytidine 5'-diphospho)-2-C-methyl-D-erythritol => 2-C-methyl-D-erythritol-2,4-cyclodiphosphate + CMP | cytosol | - | c3313 | -
RXN-15878: 1-hydroxy-2-methyl-2-(E)-butenyl 4-diphosphate synthase | 2-C-methyl-D-erythritol-2,4-cyclodiphosphate + a reduced flavodoxin => (E)-4-hydroxy-3-methylbut-2-en-1-yl diphosphate + an oxidized flavodoxin + H2O + H+ | cytosol | - | c3037 | -
ISPH2-RXN: IspH protein | (E)-4-hydroxy-3-methylbut-2-en-1-yl diphosphate + 2 a reduced ferredoxin [iron-sulfur] cluster + 2 H+ => isopentenyl diphosphate + 2 an oxidized ferredoxin [iron-sulfur] cluster + H2O | cytosol | - | (c1049) or (c0033) | -
IPPISOM-RXN: Isopentenyl-diphosphate delta-isomerase | isopentenyl diphosphate <=> prenyl diphosphate | cytosol | - | c3467 | -
RXN0-884: IspH protein | (E)-4-hydroxy-3-methylbut-2-en-1-yl diphosphate + 2 a reduced ferredoxin [iron-sulfur] cluster + 2 H+ => H2O + prenyl diphosphate + 2 an oxidized ferredoxin [iron-sulfur] cluster | cytosol | - | (c1049) or (c0033) | -
DXPREDISOM-RXN: 1-Deoxy-D-xylulose-5-phosphate isomeroreductase | 2-C-methyl-D-erythritol 4-phosphate + NADP+ <=> 1-deoxy-D-xylulose 5-phosphate + NADPH + H+ | cytosol | - | predicted_UTI89_C0188_vs_AE014075.1;predicted_EC042_0171_vs_AE014075.1;predicted_ECIAI1_0171_vs_AE014075.1;predicted_EcHS_A0175_vs_AE014075.1;predicted_LF82_0535_vs_AE014075.1 | -
DXS-RXN: 1-deoxy-D-xylulose 5-phosphate synthase | H+ + pyruvate + D-glyceraldehyde 3-phosphate => 1-deoxy-D-xylulose 5-phosphate + CO2 | cytosol | - | c0531 | -

Genes: c1666, c3314, predicted_UTI89_C0188_vs_AE014075.1;predicted_EC042_0171_vs_AE014075.1;predicted_ECIAI1_0171_vs_AE014075.1;predicted_EcHS_A0175_vs_AE014075.1;predicted_LF82_0535_vs_AE014075.1, c0531, c3467, c1049, c0033, c3037, c3313